Glycine, serine and threonine metabolism in Lacticaseibacillus rhamnosus
Subsystem of Lactobacillus rhamnosus strain 979_LRHA (Tjmoutinho/Lactobacillus), a genome-scale metabolic model of Lacticaseibacillus rhamnosus. It holds 21 reactions and 24 genes.
The model file names no subsystems; reactions are grouped by the subsystem or pathway that their identifiers have in BiGG, VMH, KEGG or MetaCyc, so a group may be only a fragment of its pathway.

- ATP + L-Aspartate <=> ADP + 4-Phospho-L-aspartate in the cytosol. ATP:L-aspartate 4-phosphotransferase (EC 2.7.2.4), encoded by 47715__SBML_DOTsSBML_DOT__peg_._1695 or 47715__SBML_DOTsSBML_DOT__peg_._1912.
- NADPH + H+ + 4-Phospho-L-aspartate => NADP + Phosphate + L-Aspartate4-semialdehyde in the cytosol. L-Aspartate-4-semialdehyde:NADP+ oxidoreductase (phosphorylating) (EC 1.2.1.11), encoded by 47715__SBML_DOTsSBML_DOT__peg_._1910 or 47715__SBML_DOTsSBML_DOT__peg_._1910.
- NAD + L-Homoserine <=> NADH + H+ + L-Aspartate4-semialdehyde in the cytosol. L-Homoserine:NAD+ oxidoreductase (EC 1.1.1.3), encoded by 47715__SBML_DOTsSBML_DOT__peg_._1696 or 47715__SBML_DOTsSBML_DOT__peg_._1696.
- NADP + L-Homoserine <=> NADPH + H+ + L-Aspartate4-semialdehyde in the cytosol. L-Homoserine:NADP+ oxidoreductase (EC 1.1.1.3), encoded by 47715__SBML_DOTsSBML_DOT__peg_._1696 or 47715__SBML_DOTsSBML_DOT__peg_._1696.
- ATP + Glycerate <=> ADP + H+ + 3-Phosphoglycerate in the cytosol. ATP:(R)-glycerate 3-phosphotransferase (EC 2.7.1.31), encoded by 47715__SBML_DOTsSBML_DOT__peg_._2397.
- NAD + 3-Phosphoglycerate <=> NADH + H+ + 3-Phosphonooxypyruvate in the cytosol. 3-Phospho-D-glycerate:NAD+ 2-oxidoreductase (EC 1.1.1.95), encoded by 47715__SBML_DOTsSBML_DOT__peg_._1524.
- NADP + Glycerate <=> NADPH + H+ + Hydroxypyruvate in the cytosol. D-Glycerate:NADP+ 2-oxidoreductase (EC 1.1.1.79, 1.1.1.81), encoded by 47715__SBML_DOTsSBML_DOT__peg_._1440 or 47715__SBML_DOTsSBML_DOT__peg_._1440.
- NAD + Glycerate <=> NADH + H+ + Hydroxypyruvate in the cytosol. D-Glycerate:NAD+ 2-oxidoreductase (EC 1.1.1.26, 1.1.1.29, 1.1.1.81), encoded by 47715__SBML_DOTsSBML_DOT__peg_._1440 or 47715__SBML_DOTsSBML_DOT__peg_._1440 or 47715__SBML_DOTsSBML_DOT__peg_._1440.
- ATP + L-Homoserine <=> ADP + H+ + O-Phospho-L-homoserine in the cytosol. ATP:L-homoserine O-phosphotransferase (EC 2.7.1.39), encoded by 47715__SBML_DOTsSBML_DOT__peg_._1698.
- H2O + O-Phospho-L-homoserine => Phosphate + L-Threonine in the cytosol. O-phospho-L-homoserine phosphate-lyase (adding water;L-threonine-forming) (EC 4.2.3.1, 4.2.99.2), encoded by 47715__SBML_DOTsSBML_DOT__peg_._1697.
- NADP + Choline <=> NADPH + H+ + Betaine aldehyde in the cytosol. rxn12191 (EC 1.1.1.-, 1.1.1.1), encoded by 47715__SBML_DOTsSBML_DOT__peg_._106 or 47715__SBML_DOTsSBML_DOT__peg_._1141 or 47715__SBML_DOTsSBML_DOT__peg_._2984 or 47715__SBML_DOTsSBML_DOT__peg_._5.
- NAD + Choline <=> NADH + H+ + Betaine aldehyde in the cytosol. choline dehydrogenase (EC 1.1.1.1), encoded by 47715__SBML_DOTsSBML_DOT__peg_._106 or 47715__SBML_DOTsSBML_DOT__peg_._1141 or 47715__SBML_DOTsSBML_DOT__peg_._2984 or 47715__SBML_DOTsSBML_DOT__peg_._5.
- H2O + Cystathionine => NH3 + L-Cysteine + 2-Oxobutyrate in the cytosol. L-cystathionine cysteine-lyase (deaminating; 2-oxobutanoate-forming) (EC 4.4.1.1), encoded by 47715__SBML_DOTsSBML_DOT__peg_._1112 or 47715__SBML_DOTsSBML_DOT__peg_._1136.
- L-Serine + H+ + H2S <=> H2O + L-Cysteine in the cytosol. L-serine hydro-lyase (adding hydrogen sulfide, L-cysteine-forming) (EC 4.2.1.22), encoded by 47715__SBML_DOTsSBML_DOT__peg_._1137.
- S-Adenosyl-homocysteine + H+ + Sarcosine => S-Adenosyl-L-methionine + Glycine in the cytosol. S-Adenosyl-L-methionine:glycine N-methyltransferase (EC 2.1.1.156, 2.1.1.162, 2.1.1.20), no gene assigned.
- H2O + Glycine + 5-10-Methylenetetrahydrofolate <=> L-Serine + Tetrahydrofolate in the cytosol. 5,10-Methylenetetrahydrofolate:glycine hydroxymethyltransferase (EC 2.1.2.1), encoded by 47715__SBML_DOTsSBML_DOT__peg_._2524.
- L-Serine => NH3 + Pyruvate in the cytosol. L-serine ammonia-lyase (EC 4.2.1.13, 4.3.1.17, 4.3.1.19), encoded by 47715__SBML_DOTsSBML_DOT__peg_._479 and 47715__SBML_DOTsSBML_DOT__peg_._480.
- L-Serine + Indoleglycerol phosphate => H2O + L-Tryptophan + Glyceraldehyde3-phosphate in the cytosol. L-serine hydro-lyase [adding 1-C-(indol-3-yl)glycerol 3-phosphate; L-tryptophan and glyceraldehyde-3-phosphate-forming] (EC 4.2.1.20), encoded by 47715__SBML_DOTsSBML_DOT__peg_._536 and 47715__SBML_DOTsSBML_DOT__peg_._537.
- Tetrahydrofolate + S-Aminomethyldihydrolipoylprotein => NH3 + 5-10-Methylenetetrahydrofolate + Dihydrolipolprotein in the cytosol. S-aminomethyldihydrolipoylprotein:(6S)-tetrahydrofolate aminomethyltransferase (ammonia-forming) (EC 2.1.2.10), encoded by 47715__SBML_DOTsSBML_DOT__peg_._3132 or 47715__SBML_DOTsSBML_DOT__peg_._2297.
- NAD + Dihydrolipolprotein <=> NADH + H+ + Lipoylprotein in the cytosol. dihydrolipoylprotein:NAD+ oxidoreductase (EC 1.8.1.4), encoded by 47715__SBML_DOTsSBML_DOT__peg_._3132 or 47715__SBML_DOTsSBML_DOT__peg_._3132.
- Glycine + L-Arginine <=> Ornithine + Glycocyamine in the cytosol. L-Arginine:glycine amidinotransferase (EC 2.1.4.1), encoded by 47715__SBML_DOTsSBML_DOT__peg_._91.